Reactions with no subsystem in Enterococcus faecalis TX0860
Subsystem of AGORA2 Enterococcus faecalis TX0860, a genome-scale metabolic model of Enterococcus faecalis TX0860, version 2.01. It holds 16 reactions and 18 genes.

reaction | equation | compartment | EC | gene rule | PMID
ATPS4: ATP synthase (four protons for one ATP) | ADP [cytosol] + 4 H+ [extracellular space] + phosphate [cytosol] -> ATP [cytosol] + H2O [cytosol] + 3 H+ [cytosol] | several | 3.6.3.14 | HMPREF9515_RS17705 and unknown gene and HMPREF9515_RS17695 and unknown gene and HMPREF9515_RS17690 and (HMPREF9515_RS17710 or WP_002356559.1) and unknown genes and HMPREF9515_RS17700 | -
CYTBD: cytochrome oxidase bd (ubiquinol-8: 2 protons) | 2 H+ [cytosol] + 0.5 O2 [cytosol] + Ubiquinol-8 [cytosol] -> H2O [cytosol] + 2 H+ [extracellular space] + Ubiquinone-8 [cytosol] | several | 1.10.3.14 | 749512.3.55_19.peg or 749512.3.56_17.peg | -
FE2DH: Fe2 NAD oxidoreductase | 2 Fe2+ + H+ + NAD+ <-> 2 Fe3+ + NADH | cytosol | - | HMPREF9515_RS15785 or HMPREF9515_RS06730 | -
bio1 | 0.0079397 10-Formyltetrahydrofolate + 0.0079397 2-Demethylmenaquinone 8 + 0.0079397 5-Methyltetrahydrofolate + 0.0079397 acyl carrier protein + 0.0018061 Peptidoglycan polymer (n subunits) + 0.0079397 Adenosylcobalamin + 0.0018061 Anteisoheptadecanoyllipoteichoic acid (n=24), linked, unsubstituted + 0.0018061 Anteisoheptadecanoyllipoteichoic acid (n=24), linked, N-acetyl-D-glucosamine + 0.0018061 Anteisoheptadecanoyllipoteichoic acid (n=24), linked, D-alanine substituted + 0.0018061 Anteisoheptadecanoyllipoteichoic acid (n=24), linked, glucose substituted + 0.26756 L-alanine + 0.0079397 S-Adenosyl-L-methionine + 0.1934 L-arginine + 0.14833 L-asparagine + 0.14833 L-aspartate + 41.2914 ATP + 0.0079397 calcium(2+) + 0.0079397 Chloride + 0.0085871 cardiolipin (tetraoctadecanoyl, n-C18:0) + 0.0085871 cardiolipin (14-methyl-hexadecanoyl, anteiso-C17) + 0.0085871 cardiolipin (15-methyl-hexadecanoyl, iso-C17) + 0.0079397 CoA + 0.0079397 Co2+ + 0.026124 CTP + 0.0079397 Cu2+ + 0.056954 L-cysteine + 0.016879 dATP + 0.0099982 dCTP + 0.0099982 dGTP + DNA replication + 0.016879 dTTP + 0.0079397 FAD + 0.0079397 Fe2+ + 0.0079397 Fe3+ + 0.261 L-glutamine + 0.261 L-glutamate + 0.40933 Glycine + 0.0018061 glycerol teichoic acid (n=45), linked, unsubstituted + 0.0018061 glycerol teichoic acid (n=45), linked, D-ala substituted + 0.0018061 glycerol teichoic acid (n=45), linked, glucose substituted + 0.0079397 Reduced glutathione + 0.042403 GTP + 41.257 H+ + 0.081948 L-histidine + 0.0018061 Isoheptadecanoyllipoteichoic acid (n=24), linked, unsubstituted + 0.0018061 Isoheptadecanoyllipoteichoic acid (n=24), linked, N-acetyl-D-glucosamine + 0.0018061 Isoheptadecanoyllipoteichoic acid (n=24), linked, D-alanine substituted + 0.0018061 Isoheptadecanoyllipoteichoic acid (n=24), linked, glucose substituted + 0.27043 L-isoleucine + 0.0079397 potassium + 0.34746 L-leucine + 0.3237 L-lysine + 0.1135 L-methionine + 0.0079397 magnesium + 0.0079397 Mn2+ + 0.0079397 Menaquinone 8 + 0.0079397 NAD+ + 0.0079397 NADP+ + 0.0085871 phosphatidylethanolamine (dioctadecanoyl, n-C18:0) + 0.0085871 Phosphatidylethanolamine (14-methyl-hexadecanoyl, anteiso-C17) + 0.0085871 Phosphatidylethanolamine (15-methyl-hexadecanoyl, iso-C17) + 0.0085871 Phosphatidylglycerol (dioctadecanoyl, n-C18:0) + 0.0085871 Phosphatidylglycerol (14-methyl-hexadecanoyl, anteiso-C17) + 0.0085871 Phosphatidylglycerol (15-methyl-hexadecanoyl, iso-C17) + 0.17619 L-phenylalanine + 0.0079397 Protoheme + 0.16103 L-proline + Protein biosynthesis + 0.0079397 Putrescine + 0.0079397 Pyridoxal 5-phosphate + 0.0079397 Ubiquinone-8 + 0.0079397 Riboflavin + RNA transcription + 0.21675 L-serine + 0.0079397 Siroheme + 0.0079397 sulfate + 0.0079397 Spermidine + 0.0018061 Stearoyllipoteichoic acid (n=24), linked, unsubstituted + 0.0018061 Stearoyllipoteichoic acid (n=24), linked, N-acetyl-D-glucosamine + 0.0018061 Stearoyllipoteichoic acid (n=24), linked, D-alanine substituted + 0.0018061 Stearoyllipoteichoic acid (n=24), linked, glucose substituted + 0.0018061 minor teichoic acid (acetylgalactosamine glucose phosphate, n=30) + 0.0079397 5,6,7,8-Tetrahydrofolate + 0.0079397 Thiamine diphosphate + 0.18684 L-threonine + 0.054496 L-tryptophan + 0.11104 L-tyrosine + 0.0018061 Undecaprenyl diphosphate + 0.028225 UTP + 0.30772 L-valine + 0.0079397 Zinc -> 0.0072242 Peptidoglycan polymer (n-1 subunits) + 41.257 ADP + 0.0079397 apoprotein + Produced biomass + 0.0079397 Cobinamide + 0.0079397 5,6-Dimethylbenzimidazole + 45.354 H2O + 41.2491 phosphate + 0.1849 Diphosphate | cytosol | - | - | -
FLVRx: flavin reductase (NAD) | H+ + NADH + Riboflavin -> NAD+ + Reduced riboflavin | cytosol | 1.5.1.36, 1.5.1.41 | HMPREF9515_RS09930 | -
FRDO: frdo | Reduced ferredoxin + NADP+ -> Oxidized ferredoxin + H+ + NADPH | cytosol | 1.18.1.2 | WP_002359174.1 | -
HYD1: hydrogenase (ubiquinone-8: 2 protons) | Hydrogen [cytosol] + 2 H+ [cytosol] + Ubiquinone-8 [cytosol] -> 2 H+ [extracellular space] + Ubiquinol-8 [cytosol] | several | 1.12.99.6 | unknown genes and HMPREF9515_RS03955 and unknown genes | -
NADH5: NADH dehydrogenase (ubiquinone-8 ) | H+ + NADH + Ubiquinone-8 -> NAD+ + Ubiquinol-8 | cytosol | 1.6.5.3 | HMPREF9515_RS13390 or WP_002354747.1 or WP_002360017.1 or HMPREF9515_RS03925 | -
NADH6: NADH dehydrogenase (ubiquinone-8 & 3.5 protons) | 4.5 H+ [cytosol] + NADH [cytosol] + Ubiquinone-8 [cytosol] -> 3.5 H+ [extracellular space] + NAD+ [cytosol] + Ubiquinol-8 [cytosol] | several | 1.6.5.3 | WP_002357559.1 | -
CYTBD2: cytochrome oxidase bd (menaquinol-8: 2 protons) | 2 H+ [cytosol] + Menaquinol 8 [cytosol] + 0.5 O2 [cytosol] -> H2O [cytosol] + 2 H+ [extracellular space] + Menaquinone 8 [cytosol] | several | 1.10.3.12 | 749512.3.55_19.peg or 749512.3.56_17.peg | -
NADH10: NADH dehydrogenase (menaquinone-8 & 0 protons) | H+ + Menaquinone 8 + NADH -> Menaquinol 8 + NAD+ | cytosol | 1.6.5.3 | WP_002360017.1 or WP_002354747.1 or HMPREF9515_RS03925 or HMPREF9515_RS13390 | -
TMAOR1: Trimethylamine N-oxide reductase (menaquinol 8) | H+ + Menaquinol 8 + Trimethylamine N-oxide -> H2O + Menaquinone 8 + trimethylamine | cytosol | 1.6.6.9 | - | -
NADH7: NADH dehydrogenase (menaquinone-8 & 2 protons) | 3 H+ [cytosol] + Menaquinone 8 [cytosol] + NADH [cytosol] -> 2 H+ [extracellular space] + Menaquinol 8 [cytosol] + NAD+ [cytosol] | several | 1.6.5.3 | WP_002357559.1 | -
NADH8: NADH dehydrogenase (demethylmenaquinone-8 & 2.8 protons) | 2-Demethylmenaquinone 8 [cytosol] + 3.8 H+ [cytosol] + NADH [cytosol] -> 2-Demethylmenaquinol 8 [cytosol] + 2.8 H+ [extracellular space] + NAD+ [cytosol] | several | 1.6.5.3 | WP_002357559.1 | -
TMAOR2: Trimethylamine N-oxide reductase (demethylmenaquinol 8) | 2-Demethylmenaquinol 8 + H+ + Trimethylamine N-oxide -> 2-Demethylmenaquinone 8 + H2O + trimethylamine | cytosol | 1.6.6.9 | - | -
NADH9: NADH dehydrogenase (demethylmenaquinone-8 & 0 protons) | 2-Demethylmenaquinone 8 + H+ + NADH -> 2-Demethylmenaquinol 8 + NAD+ | cytosol | 1.6.5.3 | HMPREF9515_RS03925 or WP_002354747.1 or WP_002360017.1 or HMPREF9515_RS13390 | -

Genes: HMPREF9515_RS17705, HMPREF9515_RS17695, HMPREF9515_RS17690, HMPREF9515_RS17710, WP_002356559.1, HMPREF9515_RS17700, 749512.3.55_19.peg, 749512.3.56_17.peg, HMPREF9515_RS15785, HMPREF9515_RS06730, HMPREF9515_RS09930, WP_002359174.1, HMPREF9515_RS03955, WP_002360017.1, WP_002354747.1, HMPREF9515_RS03925, HMPREF9515_RS13390, WP_002357559.1